One subsystem of MegaModel for ASV00001 from 2 GCFs (ModelSEED/ProjectNotebooks), a genome-scale metabolic model of an organism or community that the file does not name: 3 reactions and 1 gene.
The model file names no subsystems; reactions are grouped by the subsystem or pathway that their identifiers have in BiGG, VMH, KEGG or MetaCyc, so a group may be only a fragment of its pathway.

1. GTP 7, 8-8, 9-Dihydrolase, EC 3.5.4.16
   GTP + H2O => Formamidopyrimidine nucleoside triphosphate  (cytosol)
   Genes: ADH70_RS13290

2. 2-Amino-4-Hydroxy-6- (Erythro-1, 2, 3-Trihydroxypropyl) Dihydropteridine Triphosphate 7, 8-8, 9-Dihydrolase, EC 3.5.4.16
   7,8-dihydroneopterin 3-triphosphate(4-) + H2O => 2,5-Diamino-6-(5-triphosphoryl-3,4-trihydroxy-2-oxopentyl)- amino-4-oxopyrimidine  (cytosol)
   Genes: ADH70_RS13290

3. GTP 7, 8-8, 9-Dihydrolase, EC 3.5.4.16
   2,5-Diaminopyrimidine nucleoside triphosphate => 2,5-Diamino-6-(5-triphosphoryl-3,4-trihydroxy-2-oxopentyl)- amino-4-oxopyrimidine  (cytosol)
   Genes: ADH70_RS13290

Subsystem: TETRAHYDROBIOPTERIN METABOLISM